Biosynthesis of secondary metabolites - Kribbella sp. CA-293567 (part 2 of 2)
KEGG pathway kri01110
Organism: Kribbella sp. CA-293567 (Prokaryotes > Bacteria > Actinomycetota > Kribbella)
Genes are placed on KEGG's reference pathway by orthology. The organism may not use every step.
Only part of this genome's gene assignments is listed here.

Further reactions
* trans,trans-Farnesyl diphosphate <=> di-trans,poly-cis-Undecaprenyl diphosphate. trans,trans-Farnesyl diphosphate + 8 Isopentenyl diphosphate <=> di-trans,poly-cis-Undecaprenyl diphosphate + 8 Diphosphate (R06447, EC 2.5.1.31). Catalysed by undecaprenyl diphosphate synthase: OX958_24350.
* trans,trans-Farnesyl diphosphate <=> (1E,4S,5E,7R)-Germacra-1(10),5-dien-11-ol. trans,trans-Farnesyl diphosphate + H2O <=> (1E,4S,5E,7R)-Germacra-1(10),5-dien-11-ol + Diphosphate (R07647, EC 4.2.3.22). Catalysed by germacradienol/geosmin synthase: OX958_15290.
* (1E,4S,5E,7R)-Germacra-1(10),5-dien-11-ol <=> Geosmin. (1E,4S,5E,7R)-Germacra-1(10),5-dien-11-ol + H2O <=> Geosmin + Acetone (R09487, EC 4.1.99.16). Catalysed by germacradienol/geosmin synthase: OX958_15290.
* Ultra-long-chain mono-unsaturated trans-2-enoyl-[acyl-carrier protein] <=> Ultra-long-chain mono-unsaturated acyl-[acyl-carrier protein]. Ultra-long-chain mono-unsaturated acyl-[acyl-carrier protein] + NAD+ <=> Ultra-long-chain mono-unsaturated trans-2-enoyl-[acyl-carrier protein] + NADH + H+ (R13269, EC 1.3.1.118). Catalysed by meromycolic acid enoyl-[acyl-carrier protein] reductase: fabI (OX958_19695).
* Ultra-long-chain di-unsaturated trans-2-enoyl-[acyl-carrier protein] <=> Ultra-long-chain di-unsaturated acyl-[acyl-carrier protein]. Ultra-long-chain di-unsaturated acyl-[acyl-carrier protein] + NAD+ <=> Ultra-long-chain di-unsaturated trans-2-enoyl-[acyl-carrier protein] + NADH + H+ (R13273, EC 1.3.1.118). Catalysed by meromycolic acid enoyl-[acyl-carrier protein] reductase: fabI.
* Acetyl-CoA <=> Malonyl-CoA. ATP + Acetyl-CoA + HCO3- <=> ADP + Orthophosphate + Malonyl-CoA (R00742, EC 6.4.1.2). Catalysed by acetyl-CoA/propionyl-CoA carboxylase carboxyl transferase subunit: OX958_23220.
* Acetaldehyde <=> Acetate. Acetaldehyde + NAD+ + H2O <=> Acetate + NADH + H+ (R00710, EC 1.2.1.3). Catalysed by aldehyde dehydrogenase (NAD+): OX958_29580.
* cis-beta-D-Glucosyl-2-hydroxycinnamate <=> cis-2-Hydroxycinnamate. cis-beta-D-Glucosyl-2-hydroxycinnamate + H2O <=> cis-2-Hydroxycinnamate + D-Glucose (R04998, EC 3.2.1.21). Catalysed by beta-glucosidase: OX958_05205, OX958_27260.
* Malonyl-CoA <=> Dodecanoyl-[acyl-carrier protein]. Malonyl-CoA + Acetyl-CoA <=> Dodecanoyl-[acyl-carrier protein] (R11671). Catalysed by 3-oxoacyl-[acyl-carrier protein] reductase: OX958_18010, fabG (OX958_25500).
* L-Aspartate <=> Oxaloacetate. L-Aspartate + 2-Oxoglutarate <=> Oxaloacetate + L-Glutamate (R00355, EC 2.6.1.1). Catalysed by aspartate aminotransferase: OX958_05915.
* Phosphoenolpyruvate + Glycerone <=> Pyruvate + Glycerone phosphate (R01012, EC 2.7.1.121). Catalysed by phosphoenolpyruvate---glycerone phosphotransferase subunit DhaK: dhaK (OX958_03845).
* Pyruvate <=> Phosphoenolpyruvate. ATP + Pyruvate <=> ADP + Phosphoenolpyruvate (R00200, EC 2.7.1.40). Catalysed by pyruvate kinase: pyk (OX958_20690).
* Pyruvate <=> Acetyl-CoA. Pyruvate + CoA + NAD+ <=> Acetyl-CoA + CO2 + NADH + H+ (R00209, EC 1.2.1.104). Catalysed by pyruvate dehydrogenase E1 component: aceE (OX958_23160); dihydrolipoyl dehydrogenase: lpdA; pyruvate dehydrogenase E2 component (dihydrolipoyllysine-residue acetyltransferase): sucB (OX958_22575).
* Pyruvate <=> Acetyl-CoA. 2 Reduced ferredoxin + Acetyl-CoA + CO2 + 2 H+ <=> 2 Oxidized ferredoxin + Pyruvate + CoA (R01196, EC 1.2.7.11). Catalysed by 2-oxoglutarate/2-oxoacid ferredoxin oxidoreductase subunit beta: OX958_05575.
* Oxaloacetate <=> Phosphoenolpyruvate. GTP + Oxaloacetate <=> GDP + Phosphoenolpyruvate + CO2 (R00431, EC 4.1.1.32). Catalysed by phosphoenolpyruvate carboxykinase (GTP): OX958_00055.
* Oxaloacetate <=> Phosphoenolpyruvate. ITP + Oxaloacetate <=> IDP + Phosphoenolpyruvate + CO2 (R00726, EC 4.1.1.32). Catalysed by phosphoenolpyruvate carboxykinase (GTP): OX958_00055.
* Sinapyl alcohol <=> Syringyl lignin (R03919, EC 1.11.1.21). Catalysed by catalase-peroxidase: katG (OX958_15420).
* 3-(4-Hydroxyphenyl)pyruvate <=> (S)-4-Hydroxymandelate. 3-(4-Hydroxyphenyl)pyruvate + Oxygen <=> (S)-4-Hydroxymandelate + CO2 (R06632, EC 1.13.11.46). Catalysed by 4-hydroxymandelate synthase: hppD (OX958_06450).
* 4-Hydroxyphenylglyoxylate <=> L-4-Hydroxyphenylglycine. 4-Hydroxyphenylglyoxylate + L-Tyrosine <=> L-4-Hydroxyphenylglycine + 3-(4-Hydroxyphenyl)pyruvate (R06626, EC 2.6.1.103). Catalysed by (S)-3,5-dihydroxyphenylglycine transaminase: OX958_06530.
* L-Tyrosine <=> 3-(4-Hydroxyphenyl)pyruvate. L-Tyrosine + 2-Oxoglutarate <=> 3-(4-Hydroxyphenyl)pyruvate + L-Glutamate (R00734, EC 2.6.1.1, 2.6.1.9). Catalysed by aspartate aminotransferase: OX958_05915; histidinol-phosphate aminotransferase: hisC, OX958_21490.
* Coniferyl alcohol <=> Guaiacyl lignin (R02596, EC 1.11.1.21). Catalysed by catalase-peroxidase: katG.
* 4-Coumaryl alcohol <=> p-Hydroxyphenyl lignin (R04007, EC 1.11.1.21). Catalysed by catalase-peroxidase: katG.
* 2-Oxoglutarate <=> Succinyl-CoA. 2 Reduced ferredoxin + Succinyl-CoA + CO2 + 2 H+ <=> 2 Oxidized ferredoxin + 2-Oxoglutarate + CoA (R01197, EC 1.2.7.11, 1.2.7.3). Catalysed by 2-oxoglutarate/2-oxoacid ferredoxin oxidoreductase subunit beta: OX958_05575.
* 2-Oxoglutarate <=> Succinyl-CoA. 2-Oxoglutarate + CoA + NAD+ <=> Succinyl-CoA + CO2 + NADH + H+ (R08549, EC 1.2.1.105). Catalysed by dihydrolipoyl dehydrogenase: lpdA; multifunctional 2-oxoglutarate metabolism enzyme: OX958_10625.
* L-Glutamate <=> 2-Oxoglutarate. 2 L-Glutamate + NADP+ <=> L-Glutamine + 2-Oxoglutarate + NADPH + H+ (R00114, EC 1.4.1.13). Catalysed by glutamate synthase (NADPH) large chain: gltB (OX958_20705).
* L-Glutamate <=> L-Glutamyl 5-phosphate. ATP + L-Glutamate <=> ADP + L-Glutamyl 5-phosphate (R00239, EC 2.7.2.11). Catalysed by glutamate 5-kinase: proB (OX958_25080).
* L-Glutamate <=> N-Acetyl-L-glutamate. Acetyl-CoA + L-Glutamate <=> CoA + N-Acetyl-L-glutamate (R00259, EC 2.3.1.1). Catalysed by glutamate N-acetyltransferase / amino-acid N-acetyltransferase: argJ (OX958_11060).
* N-Acetyl-L-glutamate <=> N-Acetyl-L-glutamate 5-phosphate. ATP + N-Acetyl-L-glutamate <=> ADP + N-Acetyl-L-glutamate 5-phosphate (R02649, EC 2.7.2.8). Catalysed by acetylglutamate kinase: argB (OX958_11065).
* Uroporphyrinogen I <=> Coproporphyrinogen I. Uroporphyrinogen I <=> Coproporphyrinogen I + 4 CO2 (R04972, EC 4.1.1.37). Catalysed by uroporphyrinogen decarboxylase: hemE.
* Coproporphyrinogen III <=> Coproporphyrin III. Coproporphyrinogen III + 3 Oxygen <=> Coproporphyrin III + 3 Hydrogen peroxide (R04178, EC 1.3.3.15). Catalysed by protoporphyrinogen/coproporphyrinogen III oxidase: hemG.
* 3-Phospho-D-glycerate <=> 3-Phosphonooxypyruvate. 3-Phospho-D-glycerate + NAD+ <=> 3-Phosphonooxypyruvate + NADH + H+ (R01513, EC 1.1.1.95). Catalysed by D-3-phosphoglycerate dehydrogenase / 2-oxoglutarate reductase: serA (OX958_12330).
* L-Serine <=> O-Phospho-L-serine. O-Phospho-L-serine + H2O <=> L-Serine + Orthophosphate (R00582, EC 3.1.3.3). Catalysed by phosphoserine phosphatase: serB (OX958_19640).
* O-Phospho-L-serine <=> 3-Phosphonooxypyruvate. O-Phospho-L-serine + 2-Oxoglutarate <=> 3-Phosphonooxypyruvate + L-Glutamate (R04173, EC 2.6.1.52). Catalysed by phosphoserine aminotransferase: serC (OX958_07385).
* L-Cystathionine <=> L-Homocysteine. L-Cystathionine + H2O <=> L-Homocysteine + Ammonia + Pyruvate (R01286, EC 4.4.1.13). Catalysed by cysteine-S-conjugate beta-lyase: OX958_15725.
* L-Homocysteine <=> L-Methionine. 5-Methyltetrahydrofolate + L-Homocysteine <=> Tetrahydrofolate + L-Methionine (R00946, EC 2.1.1.13). Catalysed by 5-methyltetrahydrofolate--homocysteine methyltransferase: metH (OX958_07725).
* 2-(2'-Methylthio)ethylmalic acid <=> 3-(2'-Methylthio)ethylmalic acid (R08620, EC 4.2.1.170). Catalysed by 3-isopropylmalate/(R)-2-methylmalate dehydratase large subunit: leuC.
* 2-Phospho-D-glycerate <=> Phosphoenolpyruvate. 2-Phospho-D-glycerate <=> Phosphoenolpyruvate + H2O (R00658, EC 4.2.1.11). Catalysed by enolase 1/2/3: eno (OX958_08430).
* Ammonia <=> L-Glutamine. L-Glutamine + H2O <=> L-Glutamate + Ammonia (R00256, EC 3.5.1.2, 6.3.5.5). Catalysed by carbamoyl-phosphate synthase large subunit: carB; carbamoyl-phosphate synthase small subunit: carA; phosphoribosylformylglycinamidine synthase subunit PurQ / glutaminase: purQ (OX958_03780).
* L-Proline <=> (S)-1-Pyrroline-5-carboxylate. L-Proline + NAD+ <=> (S)-1-Pyrroline-5-carboxylate + NADH + H+ (R01248, EC 1.5.1.2). Catalysed by pyrroline-5-carboxylate reductase: proC (OX958_04960).
* L-Proline <=> (S)-1-Pyrroline-5-carboxylate. L-Proline + NADP+ <=> (S)-1-Pyrroline-5-carboxylate + NADPH + H+ (R01251, EC 1.5.1.2). Catalysed by pyrroline-5-carboxylate reductase: proC.
* ATP + Glycerol <=> ADP + sn-Glycerol 3-phosphate (R00847, EC 2.7.1.30). Catalysed by glycerol kinase: glpK (OX958_17210), glpK (OX958_17220).
* Links D-Glyceraldehyde and D-Glycerate. D-Glyceraldehyde + NAD+ + H2O <=> D-Glycerate + NADH + H+ (R01752, EC 1.2.1.3). Catalysed by aldehyde dehydrogenase (NAD+): OX958_29580.
* Phosphatidylcholine <=> 1,2-Diacyl-sn-glycerol. Phosphatidylcholine + H2O <=> 1,2-Diacyl-sn-glycerol + Choline phosphate (R01312, EC 3.1.4.3). Catalysed by phospholipase C: OX958_15335, OX958_22790.
* 1,2-Diacyl-sn-glycerol <=> Phosphatidate. ATP + 1,2-Diacyl-sn-glycerol <=> ADP + Phosphatidate (R02240, EC 2.7.1.107). Catalysed by diacylglycerol kinase (ATP): OX958_11335.
* Phosphatidylethanolamine <=> 1,2-Diacyl-sn-glycerol. Phosphatidylethanolamine + H2O <=> 1,2-Diacyl-sn-glycerol + Ethanolamine phosphate (R02052, EC 3.1.4.3). Catalysed by phospholipase C: OX958_15335, OX958_22790.
* ADP <=> ATP. ATP + NDP <=> ADP + Nucleoside triphosphate (R00331, EC 2.7.4.6). Catalysed by nucleoside-diphosphate kinase: ndk (OX958_25205).
* L-Ornithine <=> L-Glutamate 5-semialdehyde. L-Ornithine + 2-Oxoglutarate <=> L-Glutamate 5-semialdehyde + L-Glutamate (R00667, EC 2.6.1.13). Catalysed by ornithine--oxo-acid transaminase: rocD (OX958_26795).
* N-Acetyl-L-glutamate 5-semialdehyde <=> N-Acetyl-L-glutamate 5-phosphate. N-Acetyl-L-glutamate 5-semialdehyde + Orthophosphate + NADP+ <=> N-Acetyl-L-glutamate 5-phosphate + NADPH + H+ (R03443, EC 1.2.1.38). Catalysed by N-acetyl-gamma-glutamyl-phosphate reductase: argC (OX958_11055).
* D-Ribulose 5-phosphate <=> D-Xylulose 5-phosphate (R01529, EC 5.1.3.1). Catalysed by ribulose-phosphate 3-epimerase: rpe (OX958_10795).
* D-Glyceraldehyde 3-phosphate <=> Glycerone phosphate (R01015, EC 5.3.1.1). Catalysed by triosephosphate isomerase (TIM): tpiA (OX958_17440).
* D-Glyceraldehyde 3-phosphate <=> 3-Phospho-D-glyceroyl phosphate. D-Glyceraldehyde 3-phosphate + Orthophosphate + NAD+ <=> 3-Phospho-D-glyceroyl phosphate + NADH + H+ (R01061, EC 1.2.1.12). Catalysed by glyceraldehyde 3-phosphate dehydrogenase (phosphorylating): gap (OX958_17430).
* D-Glyceraldehyde 3-phosphate + D-Fructose 6-phosphate <=> D-Erythrose 4-phosphate + D-Xylulose 5-phosphate. D-Fructose 6-phosphate + D-Glyceraldehyde 3-phosphate <=> D-Erythrose 4-phosphate + D-Xylulose 5-phosphate (R01067, EC 2.2.1.1). Catalysed by transketolase: tkt (OX958_17485).
* D-Glyceraldehyde 3-phosphate + Sedoheptulose 7-phosphate <=> D-Xylulose 5-phosphate + D-Ribose 5-phosphate. Sedoheptulose 7-phosphate + D-Glyceraldehyde 3-phosphate <=> D-Ribose 5-phosphate + D-Xylulose 5-phosphate (R01641, EC 2.2.1.1). Catalysed by transketolase: tkt.
* D-Glyceraldehyde 3-phosphate + Sedoheptulose 7-phosphate <=> D-Erythrose 4-phosphate + D-Fructose 6-phosphate. Sedoheptulose 7-phosphate + D-Glyceraldehyde 3-phosphate <=> D-Erythrose 4-phosphate + D-Fructose 6-phosphate (R08575, EC 2.2.1.2). Catalysed by transaldolase: tal (OX958_17480).
* D-Fructose 6-phosphate <=> D-Fructose 1,6-bisphosphate. D-Fructose 1,6-bisphosphate + H2O <=> D-Fructose 6-phosphate + Orthophosphate (R00762, EC 3.1.3.11). Catalysed by fructose-1,6-bisphosphatase II: glpX (OX958_08985).
* 2-Oxoadipate <=> Glutaryl-CoA. 2-Oxoadipate + CoA + NAD+ <=> Glutaryl-CoA + CO2 + NADH + H+ (R01933, EC 1.2.1.-). Catalysed by dihydrolipoyl dehydrogenase: lpdA.
* Glutaryl-CoA <=> Crotonoyl-CoA. Glutaryl-CoA + Electron-transferring flavoprotein <=> Crotonoyl-CoA + Reduced electron-transferring flavoprotein + CO2 (R02488, EC 1.3.8.6). Catalysed by glutaryl-CoA dehydrogenase: OX958_21025.
* Indole <=> L-Tryptophan. L-Serine + Indole <=> L-Tryptophan + H2O (R00674, EC 4.2.1.20). Catalysed by tryptophan synthase alpha chain: trpA; tryptophan synthase beta chain: OX958_05905.
* L-Arginine <=> Urea + L-Ornithine. L-Arginine + H2O <=> L-Ornithine + Urea (R00551, EC 3.5.3.1). Catalysed by arginase: OX958_12965.
* Propanoyl-CoA <=> (S)-Methylmalonyl-CoA. ATP + Propanoyl-CoA + HCO3- <=> ADP + Orthophosphate + (S)-Methylmalonyl-CoA (R01859, EC 6.4.1.3). Catalysed by acetyl-CoA/propionyl-CoA carboxylase carboxyl transferase subunit: OX958_23220; propionyl-CoA/long-chain acyl-CoA carboxylase carboxyl transferase subunit: OX958_29295.
* D-Glucose 1-phosphate <=> alpha-D-Glucose 6-phosphate (R00959, EC 5.4.2.2). Catalysed by phosphoglucomutase: pgm (OX958_13970).
* beta-D-Glucose 6-phosphate <=> D-Glucono-1,5-lactone 6-phosphate. beta-D-Glucose 6-phosphate + NADP+ <=> D-Glucono-1,5-lactone 6-phosphate + NADPH + H+ (R02736, EC 1.1.1.363, 1.1.1.49). Catalysed by glucose-6-phosphate 1-dehydrogenase: zwf (OX958_11435), zwf (OX958_17470).
* D-Glucono-1,5-lactone 6-phosphate <=> 6-Phospho-D-gluconate. D-Glucono-1,5-lactone 6-phosphate + H2O <=> 6-Phospho-D-gluconate (R02035, EC 3.1.1.31). Catalysed by 6-phosphogluconolactonase: pgl (OX958_17460); 6-phosphogluconolactonase: OX958_23300.
* 6-Phospho-D-gluconate <=> D-Ribulose 5-phosphate. 6-Phospho-D-gluconate + NADP+ <=> D-Ribulose 5-phosphate + CO2 + NADPH + H+ (R01528, EC 1.1.1.44). Catalysed by 6-phosphogluconate dehydrogenase: gnd (OX958_01565), gndA (OX958_26900).
* 6-Phospho-D-gluconate <=> D-Ribulose 5-phosphate. 6-Phospho-D-gluconate + NAD+ <=> D-Ribulose 5-phosphate + CO2 + NADH + H+ (R10221, EC 1.1.1.343). Catalysed by 6-phosphogluconate dehydrogenase: gnd, gndA.
* beta-D-Glucose 6-phosphate <=> D-Glucono-1,5-lactone 6-phosphate. beta-D-Glucose 6-phosphate + NAD+ <=> D-Glucono-1,5-lactone 6-phosphate + NADH + H+ (R10907, EC 1.1.1.363). Catalysed by glucose-6-phosphate 1-dehydrogenase: zwf.
* D-Glucose 1-phosphate <=> D-Glucose 6-phosphate (R08639, EC 5.4.2.2). Catalysed by phosphoglucomutase: pgm.
* D-Glucose 6-phosphate <=> D-Glucose. ATP + D-Glucose <=> ADP + D-Glucose 6-phosphate (R00299, EC 2.7.1.2). Catalysed by glucokinase: OX958_22025.
* D-Glucono-1,5-lactone <=> D-Gluconic acid. D-Glucono-1,5-lactone + H2O <=> D-Gluconic acid (R01519, EC 3.1.1.17). Catalysed by gluconolactonase: OX958_29470.
* Starch <=> D-Glucose 1-phosphate. Starch + Orthophosphate <=> Amylose + D-Glucose 1-phosphate (R02111, EC 2.4.1.1). Catalysed by glycogen phosphorylase: glgP (OX958_12005); 4-alpha-glucanotransferase: malQ (OX958_25440).
* Starch <=> Maltose + Dextrin. Starch <=> Dextrin + Maltose (R02112, EC 3.2.1.1). Catalysed by maltose alpha-D-glucosyltransferase / alpha-amylase: treS (OX958_11955).
* Maltodextrin <=> Maltose. Maltodextrin + H2O <=> Maltose (R11262, EC 3.2.1.1). Catalysed by maltose alpha-D-glucosyltransferase / alpha-amylase: treS.
* Succinate <=> Succinyl-CoA. ATP + Succinate + CoA <=> ADP + Orthophosphate + Succinyl-CoA (R00405, EC 6.2.1.5). Catalysed by succinyl-CoA synthetase alpha subunit: sucD (OX958_25695), sucD (OX958_30155); succinyl-CoA synthetase beta subunit: sucC (OX958_25690), sucC (OX958_30160).
* Succinate <=> Fumarate. Quinone + Succinate <=> Hydroquinone + Fumarate (R02164, EC 1.3.5.1). Catalysed by succinate dehydrogenase cytochrome b subunit: sdhC (OX958_29835).
* L-Threonine <=> Glycine. L-Threonine <=> Glycine + Acetaldehyde (R00751, EC 4.1.2.48). Catalysed by threonine aldolase: OX958_21965.
* Aminofructose 6-phosphate <=> Iminoerythrose 4-phosphate. Aminofructose 6-phosphate + D-Ribose 5-phosphate <=> Iminoerythrose 4-phosphate + Sedoheptulose 7-phosphate (R06590, EC 2.2.1.1). Catalysed by transketolase: tkt.
* IMP <=> 1-(5'-Phosphoribosyl)-5-formamido-4-imidazolecarboxamide. IMP + H2O <=> 1-(5'-Phosphoribosyl)-5-formamido-4-imidazolecarboxamide (R01127, EC 3.5.4.10). Catalysed by phosphoribosylaminoimidazolecarboxamide formyltransferase / IMP cyclohydrolase: OX958_12300.
* Xanthosine 5'-phosphate <=> Xanthine. Xanthosine 5'-phosphate + Diphosphate <=> Xanthine + 5-Phospho-alpha-D-ribose 1-diphosphate (R02142, EC 2.4.2.8). Catalysed by hypoxanthine phosphoribosyltransferase: hpt (OX958_04655).
* Xanthosine 5'-phosphate <=> Xanthosine. Xanthosine 5'-phosphate + H2O <=> Xanthosine + Orthophosphate (R02719, EC 3.1.3.5). Catalysed by 5'/3'-nucleotidase: OX958_20425.
* Xanthosine <=> Xanthine. Xanthosine + Orthophosphate <=> Xanthine + alpha-D-Ribose 1-phosphate (R02297, EC 2.4.2.1). Catalysed by purine-nucleoside phosphorylase: deoD (OX958_09795).
* Sulfate <=> Adenylyl sulfate. ATP + Sulfate <=> Diphosphate + Adenylyl sulfate (R00529, EC 2.7.7.4). Catalysed by sulfate adenylyltransferase subunit 1: OX958_12540; sulfate adenylyltransferase subunit 2: cysD (OX958_12545), cysD (OX958_17735).
* L-Asparagine <=> L-Aspartate. ATP + L-Aspartate + L-Glutamine + H2O <=> AMP + Diphosphate + L-Asparagine + L-Glutamate (R00578, EC 6.3.5.4). Catalysed by asparagine synthase (glutamine-hydrolysing): asnB (OX958_35210).
* N-Acetylornithine <=> L-Ornithine. N-Acetylornithine + H2O <=> Acetate + L-Ornithine (R00669, EC 3.5.1.16). Catalysed by acetylornithine deacetylase: OX958_10440.
* 5-Phosphoribosylamine <=> 5-Phospho-alpha-D-ribose 1-diphosphate. 5-Phosphoribosylamine + Diphosphate + L-Glutamate <=> L-Glutamine + 5-Phospho-alpha-D-ribose 1-diphosphate + H2O (R01072, EC 2.4.2.14). Catalysed by amidophosphoribosyltransferase: purF (OX958_33470).
* Butanoyl-CoA <=> Crotonoyl-CoA. Butanoyl-CoA + NAD+ <=> Crotonoyl-CoA + NADH + H+ (R01171, EC 1.3.1.44). Catalysed by enoyl-[acyl-carrier protein] reductase / trans-2-enoyl-CoA reductase (NAD+): fabV (OX958_11610).
* Butanoyl-CoA <=> Crotonoyl-CoA. Butanoyl-CoA + FAD <=> FADH2 + Crotonoyl-CoA (R01175, EC 1.3.8.7). Catalysed by acyl-CoA dehydrogenase: OX958_00900, OX958_14050.
* alpha-D-Glucose <=> beta-D-Glucose (R01602, EC 5.1.3.3). Catalysed by aldose 1-epimerase: OX958_10890.
* beta-D-Glucose <=> beta-D-Glucose 6-phosphate. ATP + beta-D-Glucose <=> ADP + beta-D-Glucose 6-phosphate (R01600, EC 2.7.1.2). Catalysed by glucokinase: OX958_22025.
* alpha-D-Glucose <=> alpha-D-Glucose 6-phosphate. ATP + alpha-D-Glucose <=> ADP + alpha-D-Glucose 6-phosphate (R01786, EC 2.7.1.2). Catalysed by glucokinase: OX958_22025.
* Prunasin <=> Mandelonitrile. Prunasin + H2O <=> Mandelonitrile + D-Glucose (R02558, EC 3.2.1.21). Catalysed by beta-glucosidase: OX958_05205, OX958_27260.
* Prunasin <=> Amygdalin. Prunasin + D-Glucose <=> Amygdalin + H2O (R02985, EC 3.2.1.21). Catalysed by beta-glucosidase: OX958_05205, OX958_27260.
* (S)-3-Hydroxybutanoyl-CoA <=> Crotonoyl-CoA. (S)-3-Hydroxybutanoyl-CoA <=> Crotonoyl-CoA + H2O (R03026, EC 4.2.1.17). Catalysed by enoyl-CoA hydratase: OX958_12070, OX958_14405.
* (S)-2-Methylbutanoyl-CoA <=> 2-Methylbut-2-enoyl-CoA. (S)-2-Methylbutanoyl-CoA + Acceptor <=> 2-Methylbut-2-enoyl-CoA + Reduced acceptor (R03172, EC 1.3.8.7). Catalysed by acyl-CoA dehydrogenase: OX958_00900, OX958_14050.
* Links (S)-2-Methylbutanoyl-CoA and CoA. (S)-2-Methylbutanoyl-CoA + Enzyme N6-(dihydrolipoyl)lysine <=> CoA + [Dihydrolipoyllysine-residue (2-methylpropanoyl)transferase] S-(2-methylbutanoyl)dihydrolipoyllysine (R03174, EC 2.3.1.168). Catalysed by 2-oxoisovalerate dehydrogenase E2 component (dihydrolipoyl transacylase): OX958_04125.
* 5-Phosphoribosylamine <=> 5'-Phosphoribosylglycinamide. ATP + 5-Phosphoribosylamine + Glycine <=> ADP + Orthophosphate + 5'-Phosphoribosylglycinamide (R04144, EC 6.3.4.13). Catalysed by phosphoribosylamine---glycine ligase: purD (OX958_03710).
* 5'-Phosphoribosylglycinamide <=> 5'-Phosphoribosyl-N-formylglycinamide. 10-Formyltetrahydrofolate + 5'-Phosphoribosylglycinamide <=> Tetrahydrofolate + 5'-Phosphoribosyl-N-formylglycinamide (R04325, EC 2.1.2.2). Catalysed by phosphoribosylglycinamide formyltransferase 1: purN (OX958_30140).
* 5'-Phosphoribosyl-N-formylglycinamide <=> 2-(Formamido)-N1-(5'-phosphoribosyl)acetamidine. ATP + 5'-Phosphoribosyl-N-formylglycinamide + L-Glutamine + H2O <=> ADP + Orthophosphate + 2-(Formamido)-N1-(5'-phosphoribosyl)acetamidine + L-Glutamate (R04463, EC 6.3.5.3). Catalysed by phosphoribosylformylglycinamidine synthase subunit PurS: purS (OX958_03775); phosphoribosylformylglycinamidine synthase subunit PurQ / glutaminase: purQ; phosphoribosylformylglycinamidine synthase subunit PurL: purL (OX958_03790).
* 2-(Formamido)-N1-(5'-phosphoribosyl)acetamidine <=> Aminoimidazole ribotide. ATP + 2-(Formamido)-N1-(5'-phosphoribosyl)acetamidine <=> ADP + Orthophosphate + Aminoimidazole ribotide (R04208, EC 6.3.3.1). Catalysed by phosphoribosylformylglycinamidine cyclo-ligase: purM (OX958_33465).
* 5-Carboxyamino-1-(5-phospho-D-ribosyl)imidazole <=> 1-(5-Phospho-D-ribosyl)-5-amino-4-imidazolecarboxylate (R07405, EC 5.4.99.18). Catalysed by 5-(carboxyamino)imidazole ribonucleotide mutase: purE (OX958_29240).
* 1-(5-Phospho-D-ribosyl)-5-amino-4-imidazolecarboxylate <=> 1-(5'-Phosphoribosyl)-5-amino-4-(N-succinocarboxamide)-imidazole. ATP + 1-(5-Phospho-D-ribosyl)-5-amino-4-imidazolecarboxylate + L-Aspartate <=> ADP + Orthophosphate + 1-(5'-Phosphoribosyl)-5-amino-4-(N-succinocarboxamide)-imidazole (R04591, EC 6.3.2.6). Catalysed by phosphoribosylaminoimidazole-succinocarboxamide synthase: OX958_03755.
* 1-(5'-Phosphoribosyl)-5-amino-4-(N-succinocarboxamide)-imidazole <=> 1-(5'-Phosphoribosyl)-5-amino-4-imidazolecarboxamide. 1-(5'-Phosphoribosyl)-5-amino-4-(N-succinocarboxamide)-imidazole <=> Fumarate + 1-(5'-Phosphoribosyl)-5-amino-4-imidazolecarboxamide (R04559, EC 4.3.2.2). Catalysed by adenylosuccinate lyase: purB (OX958_03715), purB (OX958_31375).
* 1-(5'-Phosphoribosyl)-5-amino-4-imidazolecarboxamide <=> 1-(5'-Phosphoribosyl)-5-formamido-4-imidazolecarboxamide. 10-Formyltetrahydrofolate + 1-(5'-Phosphoribosyl)-5-amino-4-imidazolecarboxamide <=> Tetrahydrofolate + 1-(5'-Phosphoribosyl)-5-formamido-4-imidazolecarboxamide (R04560, EC 2.1.2.3). Catalysed by phosphoribosylaminoimidazolecarboxamide formyltransferase / IMP cyclohydrolase: OX958_12300.
* (2S,3S)-3-Hydroxy-2-methylbutanoyl-CoA <=> 2-Methylbut-2-enoyl-CoA. (2S,3S)-3-Hydroxy-2-methylbutanoyl-CoA <=> 2-Methylbut-2-enoyl-CoA + H2O (R04204, EC 4.2.1.17). Catalysed by enoyl-CoA hydratase: OX958_12070, OX958_14405.
* 3,5-Dihydroxy-phenylglycine <=> 3,5-Dihydroxyphenylglyoxylate. 3,5-Dihydroxy-phenylglycine + 2-Oxoglutarate <=> 3,5-Dihydroxyphenylglyoxylate + L-Glutamate (R06634, EC 2.6.1.103). Catalysed by (S)-3,5-dihydroxyphenylglycine transaminase: OX958_06530.
* Butanoyl-CoA <=> Crotonoyl-CoA. Butanoyl-CoA + NADP+ <=> Crotonoyl-CoA + NADPH + H+ (R09738, EC 1.3.1.86). Catalysed by crotonyl-CoA reductase: ccrA (OX958_11845).
* Very-long-chain acyl-CoA <=> Very-long-chain alpha-carboxyacyl-CoA. ATP + Very-long-chain acyl-CoA + HCO3- <=> ADP + Orthophosphate + Very-long-chain alpha-carboxyacyl-CoA (R13256, EC 6.4.1.-). Catalysed by propionyl-CoA/long-chain acyl-CoA carboxylase carboxyl transferase subunit: OX958_29295.
* Bilirubin <=> Biliverdin. Bilirubin + Oxidised coenzyme F420-(gamma-Glu)n <=> Biliverdin + Reduced coenzyme F420-(gamma-Glu)n (R12481, EC 1.3.98.-). Catalysed by F420H(2)-dependent biliverdin reductase: OX958_10775.
* Links Very-long-chain acyl-[acyl-carrier protein] and Very-long-chain trans-2-enoyl-[acyl-carrier protein]. Very-long-chain acyl-[acyl-carrier protein] + NAD+ <=> Very-long-chain trans-2-enoyl-[acyl-carrier protein] + NADH + H+ (R13265, EC 1.3.1.118). Catalysed by meromycolic acid enoyl-[acyl-carrier protein] reductase: fabI.
* Sucrose <=> D-Fructose. Sucrose + H2O <=> D-Fructose + D-Glucose (R00801, EC 3.2.1.20). Catalysed by alpha-glucosidase: OX958_30165.
* alpha,alpha'-Trehalose 6-phosphate <=> alpha,alpha-Trehalose. alpha,alpha'-Trehalose 6-phosphate + H2O <=> alpha,alpha-Trehalose + Orthophosphate (R02778, EC 3.1.3.12). Catalysed by trehalose 6-phosphate phosphatase: otsB (OX958_30395).
* Enzyme N6-(dihydrolipoyl)lysine + NAD+ <=> Enzyme N6-(lipoyl)lysine + NADH + H+ (R07618, EC 1.8.1.4). Catalysed by dihydrolipoyl dehydrogenase: lpdA.
* Long-chain acyl-[acyl-carrier protein] + NAD+ <=> Long-chain trans-2-enoyl-[acyl-carrier protein] + NADH + H+ (R13261, EC 1.3.1.118). Catalysed by meromycolic acid enoyl-[acyl-carrier protein] reductase: fabI.

Other genes on the map
* ppdK (OX958_24120): pyruvate, orthophosphate dikinase [K01006; EC 2.7.9.1]
* egtC (OX958_10730): gamma-glutamyl hercynylcysteine S-oxide hydrolase [K07008; EC 3.5.1.118]

Modules complete in this genome
* Histidine biosynthesis, PRPP => histidine (M00026)
* Pantothenate biosynthesis, valine/L-aspartate => pantothenate (M00119)
* C5 isoprenoid biosynthesis, non-mevalonate pathway (M00096)
* Leucine biosynthesis, 2-oxoisovalerate => 2-oxoisocaproate (M00432)
* Ornithine-ammonia cycle (M00978)
